One subsystem of Path2Models BMID000000141524, a genome-scale metabolic model of Thiomonas intermedia (strain K12): 12 reactions and 14 genes.
The model assigns no subsystems; reactions are grouped by the KEGG pathway of their KEGG reaction, so a group may be only a fragment of its pathway. Arrows are two-way because the pipeline did not curate directions.

1. ATP:FMN adenylyltransferase, EC 2.7.7.2
   H(+) + ATP + flavin mononucleotide <=> diphosphate(3-) + FAD  (intracellular)
   Genes: Tint_1329 or MetaCyc_GH6C_2536_MONOMER

2. GTP 7,8-8,9-dihydrolase (diphosphate-forming), EC 3.5.4.25
   3 H2O + GTP <=> 2 H(+) + diphosphate(3-) + formate + 2,5-diamino-4-hydroxy-6-(5-phosphonatoribosylamino)pyrimidine(3-)  (intracellular)
   Genes: Tint_2428 or MetaCyc_GH6C_2464_MONOMER

3. 2,5-Diamino-6-hydroxy-4-(5-phosphoribosylamino)-pyrimidine 2-aminohydrolase, EC 3.5.4.26
   H(+) + H2O + 2,5-diamino-4-hydroxy-6-(5-phosphonatoribosylamino)pyrimidine(3-) <=> NH4(+) + 5-amino-6-(5-phospho-D-ribosylamino)uracil  (intracellular)
   Genes: Tint_2424 or MetaCyc_GH6C_2460_MONOMER

4. 5-amino-6-(5-phosphoribitylamino)uracil:NADP+ 1'-oxidoreductase, EC 1.1.1.193
   H(+) + 5-amino-6-(5-phospho-D-ribosylamino)uracil + NADPH <=> 5-amino-6-(5-phospho-D-ribitylamino)uracil + NADP(+)  (intracellular)
   Genes: Tint_2424 or MetaCyc_GH6C_2460_MONOMER

5. R07280, EC 3.1.3.-
   5-amino-6-(D-ribitylamino)uracil + phosphate <=> 5-amino-6-(5-phospho-D-ribitylamino)uracil + H2O  (intracellular)

6. FMNH2:NADP+ oxidoreductase, EC 1.5.1.-, 1.5.1.29, 1.5.1.38, 1.5.1.39
   2 H(+) + flavin mononucleotide + NADPH <=> FMNH2 + NADP(+)  (intracellular)
   Genes: MetaCyc_GH6C_2089_MONOMER

7. FMNH2:NAD+ oxidoreductase, EC 1.5.1.-, 1.5.1.29, 1.5.1.39, 1.5.1.41, 1.5.1.42
   2 H(+) + NADH(2-) + flavin mononucleotide <=> FMNH2 + NAD(+)  (intracellular)
   Genes: MetaCyc_GH6C_1316_MONOMER or MetaCyc_GH6C_2106_MONOMER

8. D-ribulose 5-phosphate formate-lyase (L-3,4-dihydroxybutan-2-one 4-phosphate-forming), EC 4.1.99.12
   H(+) + 1-deoxy-L-glycero-tetrulose 4-phosphate + formate <=> D-ribulose 5-phosphate(2-)  (intracellular)
   Genes: Tint_2428 or MetaCyc_GH6C_2464_MONOMER

9. ATP:riboflavin 5'-phosphotransferase, EC 2.7.1.26
   H(+) + flavin mononucleotide + ADP <=> riboflavin + ATP  (intracellular)
   Genes: Tint_1329 or MetaCyc_GH6C_1343_MONOMER

10. 6,7-Dimethyl-8-(1-D-ribityl)lumazine:6,7-dimethyl-8-(1-D-ribityl)lumazine 2,3-butanediyltransferase, EC 2.5.1.9
   H(+) + riboflavin + 5-amino-6-(D-ribitylamino)uracil <=> H(+) + 2 6,7-dimethyl-8-(1-D-ribityl)lumazine  (intracellular)
   Genes: Tint_2425 or MetaCyc_GH6C_2461_MONOMER

11. 5-amino-6-(D-ribitylamino)uracil butanedionetransferase, EC 2.5.1.78, 2.5.1.9
   H(+) + 6,7-dimethyl-8-(1-D-ribityl)lumazine + 2 H2O + phosphate <=> H(+) + 1-deoxy-L-glycero-tetrulose 4-phosphate + 5-amino-6-(D-ribitylamino)uracil  (intracellular)
   Genes: Tint_2429 or MetaCyc_GH6C_2465_MONOMER

12. CTP:riboflavin 5'-phosphotransferase, EC 2.7.1.161
   H(+) + CDP + flavin mononucleotide <=> riboflavin + CTP(3-)  (intracellular)
   Genes: Tint_1329

Subsystem: Riboflavin metabolism